One subsystem of AGORA2 Escherichia coli AA86, a genome-scale metabolic model of Escherichia coli AA86, version 2.01: 18 reactions and 31 genes.

reaction | equation | compartment | EC | gene rule | PMID
N-Acetylneuraminate lyase | N-acetylneuraminate => N-acetyl-D-mannosamine + Pyruvate | cytosol | 4.1.3.3 | (ECAA86_RS06175 or WP_000224714.1) or (ECAA86_RS06175 or WP_000224714.1) | -
N-Acetyl-D-Mannosamine Kinase | N-acetyl-D-mannosamine + ATP => N-acetyl-D-mannosamine 6-phosphate(2-) + ADP + proton | cytosol | 2.7.1.60 | ECAA86_RS06190 or WP_000209054.1 | -
N-acetylmannosamine 6-phosphate epimerase | N-acetyl-D-mannosamine 6-phosphate(2-) <=> N-acetyl-D-glucosamine 6-phosphate(2-) | cytosol | 5.1.3.9 | ECAA86_RS06185 or WP_001312130.1 | -
Phosphoacetylglucosamine Mutase | N-acetyl-D-glucosamine 6-phosphate(2-) <=> N-Acetyl-D-glucosamine 1-phosphate | cytosol | 5.4.2.3 | ECAA86_RS21130 or WP_000090646.1 or WP_000816460.1 | -
UDP-N-Acetylglucosamine Diphosphorylase | N-Acetyl-D-glucosamine 1-phosphate + proton + UTP => Diphosphate + UDP-N-acetyl-alpha-D-glucosamine(2-) | cytosol | 2.7.7.23 | 1004153.3.4057_5_4.peg | -
UDP-N-acetylglucosamine 2-epimerase | UDP-N-acetyl-alpha-D-glucosamine(2-) <=> UDP-N-acetyl-D-mannosamine | cytosol | 5.1.3.14 | ECAA86_RS03280 | -
UDP-N-acetyl-D-mannosamine oxidoreductase | Water + 2 Nicotinamide adenine dinucleotide + UDP-N-acetyl-D-mannosamine => 3 proton + 2 Nicotinamide adenine dinucleotide - reduced + UDP-N-acetyl-D-mannosaminouronate | cytosol | 1.1.1.336 | WP_000006610.1 or ECAA86_RS03275 | -
UDP-N-acetyl-D-glucosamine 2-epimerase (Hydrolysis) | Water + UDP-N-acetyl-alpha-D-glucosamine(2-) <=> N-acetyl-D-mannosamine + proton + UDP | cytosol | 3.2.1.183, 5.1.3.14, 5.1.3.7 | ECAA86_RS03280 | -
N-Acetyl-D-mannosamine 6-phosphate hydrolase | N-acetyl-D-mannosamine + hydrogenphosphate <=> N-acetyl-D-mannosamine 6-phosphate(2-) + Water | cytosol | - | WP_001385386.1 | -
UDP-N-Acetylglucosamine 4-Epimerase | UDP-N-acetyl-alpha-D-glucosamine(2-) <=> UDP-N-acetyl-D-galactosamine(2-) | cytosol | 5.1.3.7 | ECAA86_RS17925 or (ECAA86_RS17925 or ECAA86_RS07435 or WP_001265440.1) | -
UDP-N-acetylglucosamine acyltransferase | (R)-3-Hydroxytetradecanoyl-[acyl-carrier protein] + UDP-N-acetyl-alpha-D-glucosamine(2-) <=> acyl carrier protein + UDP-3-O-(3-hydroxytetradecanoyl)-N-acetylglucosamine | cytosol | 2.3.1.129 | WP_000565966.1 or ECAA86_RS20185 | -
UDP-N-acetylglucosamine 1-carboxyvinyltransferase (EC 2.5.1.7) | Phosphoenolpyruvate + UDP-N-acetyl-alpha-D-glucosamine(2-) <=> hydrogenphosphate + UDP-N-acetyl-3-O-(1-carboxyvinyl)-D-glucosamine | cytosol | 2.5.1.7 | ECAA86_RS06310 or WP_000357259.1 | -
N-Acetylglucosamine-6-Phosphate Deacetylase | N-acetyl-D-glucosamine 6-phosphate(2-) + Water => Acetate + D-Glucosamine 6-phosphate | cytosol | 3.5.1.25 | WP_001525736.1 or ECAA86_RS18300 or WP_000271154.1 | -
Glucosamine-6-Phosphate Deaminase | D-Glucosamine 6-phosphate + Water => D-Fructose 6-phosphate + Ammonium | cytosol | 3.5.99.6 | WP_000766877.1 or ECAA86_RS18295 or WP_001237072.1 | -
Glutamine-Fructose-6-Phosphate Transaminase | D-Fructose 6-phosphate + L-glutamine => D-Glucosamine 6-phosphate + L-glutamate | cytosol | 2.6.1.16 | 1004153.3.4056.peg | -
Hexosaminidase | N,N-diacetylchitobiose + Water <=> 2 N-acetyl-D-glucosamine | cytosol | 3.2.1.52 | WP_000529300.1 | -
UDPglucosamine 4-epimerase | UDP-glucosamine <=> UDP-galactosamine | cytosol | - | WP_001265440.1 or ECAA86_RS07435 or ECAA86_RS17925 | -
Hexokinase (D-Glucosamine:ATP) | ATP + D-Glucosamine => ADP + D-Glucosamine 6-phosphate + proton | cytosol | 2.7.1.1, 2.7.1.8 | WP_001385408.1 or ECAA86_RS11050 | -

Genes: ECAA86_RS21130, WP_000090646.1, WP_000816460.1, ECAA86_RS06175, WP_000224714.1, WP_001525736.1, ECAA86_RS18300, WP_000271154.1, WP_000529300.1, ECAA86_RS06185, WP_001312130.1, ECAA86_RS06190, WP_000209054.1, WP_001385386.1, WP_001265440.1, ECAA86_RS07435, ECAA86_RS17925, WP_000766877.1, ECAA86_RS18295, WP_001237072.1, 1004153.3.4056.peg, WP_001385408.1, ECAA86_RS11050, WP_000006610.1, ECAA86_RS03275, ECAA86_RS03280, WP_000565966.1, ECAA86_RS20185, ECAA86_RS06310, WP_000357259.1, 1004153.3.4057_5_4.peg

Subsystem: Aminosugar metabolism